allWorkspace (diCenzo-Lab/011_2023_Soybean_FBA): Reactions with no subsystem (part 2 of 10)
Organism: an organism or community that the file does not name
1366 reactions and 5133 genes.

reaction | equation | compartment | EC | gene rule | PMID
Leave_MNXR138490_c: Leave R 1.8.5.1-RXN c | 2 Leave_GLUTATHIONE + Leave_L-DEHYDRO-ASCORBATE => Leave_ASCORBATE + Leave_OXIDIZED-GLUTATHIONE + Leave_PROTON | cytosol | - | Leave_GN7V-48942 or Leave_GN7V-52337 or Leave_GN7V-63623 or Leave_GN7V-64803 or Leave_GN7V-65178 or Leave_GN7V-65483 or Leave_GN7V-65850 or Leave_GN7V-65899 or Leave_GN7V-66048 or Leave_GN7V-66098 or Leave_GN7V-66117 or Leave_GN7V-66372 or Leave_GN7V-66404 or Leave_GN7V-66953 or Leave_GN7V-67173 or Leave_GN7V-63573 | -
Leave_RXN-12440_c: Leave R RXN-12440 c | Leave_ASCORBATE + Leave_HYDROGEN-PEROXIDE + Leave_PROTON => Leave_L-DEHYDRO-ASCORBATE + 2 Leave_WATER | cytosol | - | Leave_GN7V-51371 or Leave_GN7V-66646 or Leave_GN7V-67004 or Leave_GN7V-66229 or Leave_GN7V-64993 or Leave_GN7V-57833 or Leave_GN7V-51428 or Leave_GN7V-51969 or Leave_GN7V-41889 or Leave_GN7V-53242 or Leave_GN7V-46867 or Leave_GN7V-66899 or Leave_GN7V-61834 or Leave_GN7V-41364 or Leave_GN7V-44035 or Leave_GN7V-59729 or Leave_GN7V-63811 or Leave_GN7V-56637 | -
Leave_MNXR107498_c: Leave R ALLANTOINASE-RXN c | Leave_S-ALLANTOIN + Leave_WATER => Leave_ALLANTOATE + Leave_PROTON | cytosol | - | Leave_GN7V-40679 or Leave_GN7V-50323 or Leave_GN7V-51072 or Leave_GN7V-52599 | -
Leave_MNXR115706_c: Leave R ARGININE--TRNA-LIGASE-RXN c | Leave_ARG-tRNAs + Leave_ARG + Leave_ATP + Leave_PROTON => Leave_AMP + Leave_Charged-ARG-tRNAs + Leave_PPI | cytosol | - | Leave_GN7V-44795 or Leave_GN7V-44963 or Leave_GN7V-54401 or Leave_GN7V-59835 or Leave_GN7V-60250 | -
Leave_MNXR115725_c: Leave R ASPARAGINE--TRNA-LIGASE-RXN c | Leave_ASN-tRNAs + Leave_ASN + Leave_ATP + Leave_PROTON => Leave_AMP + Leave_Charged-ASN-tRNAs + Leave_PPI | cytosol | - | Leave_GN7V-44784 or Leave_GN7V-46430 or Leave_GN7V-50064 or Leave_GN7V-50844 or Leave_GN7V-53892 or Leave_GN7V-56730 or Leave_GN7V-60809 | -
Leave_MNXR115727_c: Leave R ASPARTATE--TRNA-LIGASE-RXN c | Leave_ASP-tRNAs + Leave_ATP + Leave_L-ASPARTATE + Leave_PROTON => Leave_AMP + Leave_Charged-ASP-tRNAs + Leave_PPI | cytosol | - | Leave_GN7V-41292 or Leave_GN7V-41484 or Leave_GN7V-45004 or Leave_GN7V-53358 | -
Leave_MNXR115795_c: Leave R CYSTEINE--TRNA-LIGASE-RXN c | Leave_ATP + Leave_CYS-tRNAs + Leave_CYS + Leave_PROTON => Leave_AMP + Leave_Charged-CYS-tRNAs + Leave_PPI | cytosol | - | Leave_GN7V-43326 or Leave_GN7V-44131 or Leave_GN7V-44973 or Leave_GN7V-52360 or Leave_GN7V-55541 | -
Leave_MNXR97185_c: Leave R DCMP-DEAMINASE-RXN c | Leave_DCMP + Leave_PROTON + Leave_WATER => Leave_AMMONIUM + Leave_DUMP | cytosol | - | Leave_GN7V-48991 or Leave_GN7V-53292 | -
Leave_MNXR152888_c: Leave R FADSYN-RXN c | Leave_ATP + Leave_FMN + Leave_PROTON => Leave_FAD + Leave_PPI | cytosol | - | Leave_GN7V-49475 or Leave_GN7V-59117 or Leave_GN7V-61020 or Leave_GN7V-62896 | -
Leave_MNXR115926_c: Leave R GLURS-RXN c | Leave_ATP + Leave_GLT-tRNAs + Leave_GLT + Leave_PROTON => Leave_AMP + Leave_Charged-GLT-tRNAs + Leave_PPI | cytosol | - | Leave_GN7V-66667 or Leave_GN7V-40866 or Leave_GN7V-41380 or Leave_GN7V-50443 or Leave_GN7V-52622 or Leave_GN7V-61448 | -
Leave_MNXR95942_c: Leave R GLUTDECARBOX-RXN c | Leave_GLT + Leave_PROTON => Leave_4-AMINO-BUTYRATE + Leave_CARBON-DIOXIDE | cytosol | - | Leave_GN7V-47392 or Leave_GN7V-49994 or Leave_GN7V-51444 or Leave_GN7V-55649 or Leave_GN7V-57198 or Leave_GN7V-57590 or Leave_GN7V-59891 or Leave_GN7V-60531 or Leave_GN7V-62013 or Leave_GN7V-63409 | -
Leave_MNXR115938_c: Leave R GLYCINE--TRNA-LIGASE-RXN c | Leave_ATP + Leave_GLY-tRNAs + Leave_GLY + Leave_PROTON => Leave_AMP + Leave_Charged-GLY-tRNAs + Leave_PPI | cytosol | - | Leave_GN7V-50397 or Leave_GN7V-50708 or Leave_GN7V-51187 or Leave_GN7V-58389 or Leave_GN7V-62933 | -
Leave_MNXR115961_c: Leave R HISTIDINE--TRNA-LIGASE-RXN c | Leave_ATP + Leave_HIS-tRNAs + Leave_HIS + Leave_PROTON => Leave_AMP + Leave_Charged-HIS-tRNAs + Leave_PPI | cytosol | - | Leave_GN7V-66765 or Leave_GN7V-43783 or Leave_GN7V-44759 or Leave_GN7V-53710 or Leave_GN7V-60252 | -
Leave_ICOSANOYL-COA-SYNTHASE-RXN-NADP_c: Leave R ICOSANOYL-COA-SYNTHASE-RXN-NADP c | Leave_MALONYL-COA + 2 Leave_NADPH + 3 Leave_PROTON + Leave_STEAROYL-COA => Leave_CARBON-DIOXIDE + Leave_CO-A + Leave_CPD-9965 + 2 Leave_NADP + Leave_WATER | cytosol | - | Leave_GN7V-52410 or Leave_GN7V-64364 or Leave_GN7V-62654 or Leave_GN7V-47295 or Leave_GN7V-63250 or Leave_GN7V-62192 or Leave_GN7V-44162 or Leave_GN7V-48266 or Leave_GN7V-54198 or Leave_GN7V-54131 or Leave_GN7V-40991 or Leave_GN7V-52669 or Leave_GN7V-43123 or Leave_GN7V-52953 or Leave_GN7V-58706 | -
Leave_MNXR95194_c: Leave R ACETYL-COA-ACETYLTRANSFER-RXN c | 2 Leave_ACETYL-COA <=> Leave_ACETOACETYL-COA + Leave_CO-A | cytosol | - | Leave_GN7V-51440 or Leave_GN7V-48250 or Leave_GN7V-47291 or Leave_GN7V-40728 | -
Leave_MNXR95268_c: Leave R ATP-CITRATE-PRO-S--LYASE-RXN c | Leave_ATP + Leave_CIT + Leave_CO-A => Leave_ACETYL-COA + Leave_ADP + Leave OXALACETIC ACID + Leave_Pi | cytosol | - | Leave_GN7V-40936 or Leave_GN7V-45274 or Leave_GN7V-48631 or Leave_GN7V-53058 or Leave_GN7V-53768 or Leave_GN7V-57385 or Leave_GN7V-58292 or Leave_GN7V-59896 or Leave_GN7V-60578 or Leave_GN7V-62431 or Leave_GN7V-63846 | -
Leave_MNXR95219_c: Leave R ACETYL-COA-CARBOXYLTRANSFER-RXN c | Leave_ACETYL-COA + Leave_ATP + Leave_HCO3 => Leave_ADP + Leave_MALONYL-COA + Leave_PROTON + Leave_Pi | cytosol | - | Leave_GN7V-45360 or Leave_GN7V-61331 or Leave_GN7V-48703 or Leave_GN7V-53174 or Leave_GN7V-42384 or Leave_GN7V-64177 or Leave_GN7V-63156 or Leave_GN7V-44892 or Leave_GN7V-62788 or Leave_GN7V-42756 or Leave_GN7V-54808 or Leave_GN7V-41209 or Leave_GN7V-58839 or Leave_GN7V-46696 or Leave_GN7V-64824 or Leave_GN7V-65108 or Leave_GN7V-66203 or Leave_GN7V-66686 or Leave_GN7V-66858 or Leave_GN7V-66982 | -
Leave_MNXR115986_c: Leave R ISOLEUCINE--TRNA-LIGASE-RXN c | Leave_ATP + Leave_ILE-tRNAs + Leave_ILE + Leave_PROTON => Leave_AMP + Leave_Charged-ILE-tRNAs + Leave_PPI | cytosol | - | Leave_GN7V-48913 or Leave_GN7V-49916 or Leave_GN7V-58753 | -
Leave_MNXR151768_c: Leave R L-XYLULOSE-REDUCTASE-RXN c | Leave_NADP + Leave_XYLITOL <=> Leave_L-XYLULOSE + Leave_NADPH + Leave_PROTON | cytosol | - | - | -
Leave_MNXR116020_c: Leave R LEUCINE--TRNA-LIGASE-RXN c | Leave_ATP + Leave_LEU-tRNAs + Leave_LEU + Leave_PROTON => Leave_AMP + Leave_Charged-LEU-tRNAs + Leave_PPI | cytosol | - | Leave_GN7V-41877 or Leave_GN7V-42788 or Leave_GN7V-50485 or Leave_GN7V-62679 | -
Leave_MNXR116033_c: Leave R LYSINE--TRNA-LIGASE-RXN c | Leave_ATP + Leave_LYS-tRNAs + Leave_LYS + Leave_PROTON => Leave_AMP + Leave_Charged-LYS-tRNAs + Leave_PPI | cytosol | - | Leave_GN7V-65711 or Leave_GN7V-42798 or Leave_GN7V-48695 or Leave_GN7V-49581 or Leave_GN7V-52649 or Leave_GN7V-54343 or Leave_GN7V-57604 | -
Leave_MNXR107190_c: Leave R MANNOSE-6-PHOSPHATE-6-REDUCTASE-RXN c | Leave_MANNOSE-6P + Leave_NADPH + Leave_PROTON => Leave_MANNITOL-1P + Leave_NADP | cytosol | - | Leave_GN7V-40862 | -
Leave_MNXR153709_c: Leave R GLU6PDEHYDROG-RXN c | Leave_GLC-6-P + Leave_NADP => Leave_D-6-P-GLUCONO-DELTA-LACTONE + Leave_NADPH + Leave_PROTON | cytosol | - | Leave_GN7V-45131 or Leave_GN7V-46335 or Leave_GN7V-47220 or Leave_GN7V-49684 or Leave_GN7V-53637 or Leave_GN7V-55001 or Leave_GN7V-57152 or Leave_GN7V-60757 or Leave_GN7V-61008 or Leave_GN7V-63790 | -
Leave_MNXR103098_c: Leave R P-PANTOCYSDECARB-RXN c | Leave_PROTON + Leave_R-4-PHOSPHOPANTOTHENOYL-L-CYSTEINE => Leave_CARBON-DIOXIDE + Leave_PANTETHEINE-P | cytosol | - | Leave_GN7V-49661 or Leave_GN7V-49902 or Leave_GN7V-51495 or Leave_GN7V-52287 or Leave_GN7V-53775 or Leave_GN7V-54281 or Leave_GN7V-57339 or Leave_GN7V-58019 or Leave_GN7V-63122 | -
Leave_MNXR95892_c: Leave R PANTEPADENYLYLTRAN-RXN c | Leave_ATP + Leave_PANTETHEINE-P + Leave_PROTON => Leave_DEPHOSPHO-COA + Leave_PPI | cytosol | - | Leave_GN7V-40612 or Leave_GN7V-48889 | -
Leave_MNXR97762_c: Leave R DEPHOSPHOCOAKIN-RXN c | Leave_ATP + Leave_DEPHOSPHO-COA => Leave_ADP + Leave_CO-A + Leave_PROTON | cytosol | - | Leave_GN7V-64202 or Leave_GN7V-46465 or Leave_GN7V-59842 | -
Leave_MNXR117497_c: Leave R RXN-12359 c | Leave_ATP + Leave_CO-A + Leave_MALONATE => Leave_AMP + Leave_MALONYL-COA + Leave_PPI | cytosol | - | - | -
Leave_MNXR110541_c: Leave R RXN-4703 c | Leave_CPD-4563 + Leave_MALONYL-COA => Leave_CO-A + Leave_CPD-4564 | cytosol | - | Leave_GN7V-64511 or Leave_GN7V-52132 or Leave_GN7V-45443 or Leave_GN7V-57374 or Leave_GN7V-50962 or Leave_GN7V-50766 or Leave_GN7V-62573 or Leave_GN7V-56563 or Leave_GN7V-50484 or Leave_GN7V-55367 or Leave_GN7V-42965 or Leave_GN7V-41986 or Leave_GN7V-60524 or Leave_GN7V-59261 | -
Leave_MNXR111072_c: Leave R RXN-2621 c | Leave_CAFFEOYLSHIKIMATE + Leave_CO-A => Leave_CAFFEOYL-COA + Leave_SHIKIMATE | cytosol | - | Leave_GN7V-50252 or Leave_GN7V-49506 or Leave_GN7V-42143 or Leave_GN7V-65689 or Leave_GN7V-67106 | -
Leave_MNXR107491_c: Leave R 2.3.1.133-RXN c | Leave_P-COUMAROYL-COA + Leave_SHIKIMATE => Leave_CO-A + Leave_CPD-412 | cytosol | - | Leave_GN7V-58092 or Leave_GN7V-57698 or Leave_GN7V-55372 or Leave_GN7V-50370 or Leave_GN7V-43990 or Leave_GN7V-64351 or Leave_GN7V-61876 or Leave_GN7V-49808 or Leave_GN7V-56075 or Leave_GN7V-55278 or Leave_GN7V-60590 or Leave_GN7V-42848 or Leave_GN7V-44519 or Leave_GN7V-53575 or Leave_GN7V-41728 or Leave_GN7V-41140 or Leave_GN7V-52180 or Leave_GN7V-63044 or Leave_GN7V-44942 or Leave_GN7V-56656 or Leave_GN7V-52217 or Leave_GN7V-44461 or Leave_GN7V-56294 or Leave_GN7V-43907 or Leave_GN7V-55858 or Leave_GN7V-49708 or Leave_GN7V-43366 or Leave_GN7V-42892 or Leave_GN7V-54892 or Leave_GN7V-63725 or Leave_GN7V-41725 or Leave_GN7V-47742 or Leave_GN7V-59236 or Leave_GN7V-61678 or Leave_GN7V-40812 or Leave_GN7V-40809 or Leave_GN7V-52789 or Leave_GN7V-52687 or Leave_GN7V-52645 or Leave_GN7V-64695 or Leave_GN7V-65136 or Leave_GN7V-65910 | -
Leave_MNXR153483_c: Leave R RXN-9673 c | Leave_ATP + Leave_CO-A + Leave LINOLEIC ACID => Leave_AMP + Leave_CPD-18 + Leave_PPI | cytosol | - | Leave_GN7V-51331 or Leave_GN7V-48028 or Leave_GN7V-52688 or Leave_GN7V-58343 or Leave_GN7V-57995 or Leave_GN7V-45792 or Leave_GN7V-61015 or Leave_GN7V-61007 or Leave_GN7V-63308 or Leave_GN7V-45248 or Leave_GN7V-40555 or Leave_GN7V-62471 or Leave_GN7V-57004 or Leave_GN7V-61622 or Leave_GN7V-43315 or Leave_GN7V-61192 or Leave_GN7V-48963 or Leave_GN7V-54956 or Leave_GN7V-54676 or Leave_GN7V-60843 or Leave_GN7V-47917 or Leave_GN7V-52733 or Leave_GN7V-46633 or Leave_GN7V-44901 or Leave_GN7V-61534 or Leave_GN7V-40702 or Leave_GN7V-64806 | -
Leave_MNXR153475_c: Leave R LINOLEOYL-RXN c | Leave_CPD-18 + Leave_WATER => Leave_CO-A + Leave LINOLEIC ACID + Leave_PROTON | cytosol | - | Leave_GN7V-55786 or Leave_GN7V-44109 | -
Leave_Stearate_ACT_c: Leave R Stearate ACT c | Leave_ATP + Leave_CO-A + Leave STEARIC ACID => Leave_AMP + Leave_PPI + Leave_STEAROYL-COA | cytosol | - | - | -
Leave_MNXR103371_c: Leave R PEPDEPHOS-RXN c | Leave_ADP + Leave_PHOSPHO-ENOL-PYRUVATE + Leave_PROTON => Leave_ATP + Leave_PYRUVATE | cytosol | - | Leave_GN7V-61371 or Leave_GN7V-45782 or Leave_GN7V-57101 or Leave_GN7V-60279 or Leave_GN7V-62821 or Leave_GN7V-56812 or Leave_GN7V-44387 or Leave_GN7V-55915 or Leave_GN7V-61721 or Leave_GN7V-49766 or Leave_GN7V-59270 or Leave_GN7V-43480 or Leave_GN7V-49119 or Leave_GN7V-61073 or Leave_GN7V-53913 or Leave_GN7V-48333 or Leave_GN7V-42312 or Leave_GN7V-60240 or Leave_GN7V-54240 or Leave_GN7V-53932 or Leave_GN7V-44234 or Leave_GN7V-47703 or Leave_GN7V-59698 or Leave_GN7V-47290 or Leave_GN7V-62456 or Leave_GN7V-41536 or Leave_GN7V-53109 or Leave_GN7V-52693 or Leave_GN7V-46462 or Leave_GN7V-66392 or Leave_GN7V-66640 | -
Leave_MNXR95698_c: Leave R ALANINE-AMINOTRANSFERASE-RXN c | Leave_2-KETOGLUTARATE + Leave_L-ALPHA-ALANINE <=> Leave_GLT + Leave_PYRUVATE | cytosol | - | Leave_GN7V-46060 or Leave_GN7V-51425 or Leave_GN7V-59124 or Leave_GN7V-53081 or Leave_GN7V-64082 or Leave_GN7V-42853 | -
Leave_MNXR103379_c: Leave R RXN-6161 c | Leave_PROTON + Leave_PYRUVATE => Leave_ACETALD + Leave_CARBON-DIOXIDE | cytosol | - | - | -
Leave_MNXR95750_c: Leave R RXN0-3962 c | Leave_ACETALD + Leave_NADP + Leave_WATER => Leave_ACET + Leave_NADPH + 2 Leave_PROTON | cytosol | - | - | -
Leave_MNXR116123_c: Leave R PHENYLALANINE--TRNA-LIGASE-RXN c | Leave_ATP + Leave_PHE-tRNAs + Leave_PHE + Leave_PROTON => Leave_AMP + Leave_Charged-PHE-tRNAs + Leave_PPI | cytosol | - | Leave_GN7V-44048 or Leave_GN7V-49842 or Leave_GN7V-52330 or Leave_GN7V-53020 or Leave_GN7V-53098 or Leave_GN7V-53805 or Leave_GN7V-60526 or Leave_GN7V-61170 or Leave_GN7V-63865 | -
Leave_PROLINE-MULTI_c: Leave R PROLINE-MULTI c | Leave_ATP + Leave_GLT + Leave_NADPH + Leave_PROTON => Leave_ADP + Leave L-GLUTAMATE GAMMA-SEMIALDEHYDE + Leave_NADP + Leave_Pi | cytosol | - | - | -
Leave_MNXR153703_c: Leave R SPONTPRO-RXN c | Leave L-DELTA1-PYRROLINE 5-CARBOXYLATE + Leave_PROTON + Leave_WATER <=> Leave L-GLUTAMATE GAMMA-SEMIALDEHYDE | cytosol | - | - | -
Leave_MNXR101443_c: Leave R MALIC-NADP-RXN c | Leave_MAL + Leave_NADP => Leave_CARBON-DIOXIDE + Leave_NADPH + Leave_PYRUVATE | cytosol | - | Leave_GN7V-66052 or Leave_GN7V-42245 or Leave_GN7V-44256 or Leave_GN7V-51054 or Leave_GN7V-52713 or Leave_GN7V-53121 or Leave_GN7V-54579 or Leave_GN7V-54855 or Leave_GN7V-56733 or Leave_GN7V-57208 or Leave_GN7V-57420 or Leave_GN7V-58296 or Leave_GN7V-62030 or Leave_GN7V-63610 | -
Leave_MNXR104504_c: Leave R SERINE--PYRUVATE-AMINOTRANSFERASE-RXN c | Leave_PYRUVATE + Leave_SER <=> Leave_L-ALPHA-ALANINE + Leave_OH-PYR | cytosol | - | Leave_GN7V-59731 or Leave_GN7V-45255 or Leave_GN7V-56967 | -
TSR_L-ALPHA-ALANINE | 0.25 Leave_ATP + Leave_L-ALPHA-ALANINE + 0.25 Root_ATP => 0.25 Leave_ADP + 0.25 Leave_PROTON + 0.25 Leave_Pi + 0.25 Root_ADP + Root_L-ALPHA-ALANINE + 0.25 Root_PROTON + 0.25 Root_Pi | cytosol | - | - | -
Leave_PYRROLINECARBREDUCT-RXN-NADP_c: Leave R PYRROLINECARBREDUCT-RXN-NADP c | Leave L-DELTA1-PYRROLINE 5-CARBOXYLATE + Leave_NADPH + 2 Leave_PROTON => Leave_NADP + Leave_PRO | cytosol | - | Leave_GN7V-47126 or Leave_GN7V-56268 | -
TSR_PRO | 0.25 Leave_ATP + Leave_PRO + 0.25 Root_ATP => 0.25 Leave_ADP + 0.25 Leave_PROTON + 0.25 Leave_Pi + 0.25 Root_ADP + 0.25 Root_PROTON + Root_PRO + 0.25 Root_Pi | cytosol | - | - | -
Leave_MNXR146235_c: Leave R RIBOFLAVIN-SYN-RXN c | 2 Leave_DIMETHYL-D-RIBITYL-LUMAZINE + Leave_PROTON => Leave_AMINO-RIBOSYLAMINO-1H-3H-PYR-DIONE + Leave_RIBOFLAVIN | cytosol | - | Leave_GN7V-47520 | -
Leave_MNXR146233_c: Leave R RIBOFLAVINKIN-RXN c | Leave_ATP + Leave_RIBOFLAVIN => Leave_ADP + Leave_FMN + Leave_PROTON | cytosol | - | Leave_GN7V-66200 or Leave_GN7V-43474 or Leave_GN7V-48160 or Leave_GN7V-49717 or Leave_GN7V-52331 | -
Leave_MNXR97430_c: Leave R RIBOFLAVINSYNDEAM-RXN c | Leave_DIAMINO-OH-PHOSPHORIBOSYLAMINO-PYR + Leave_PROTON + Leave_WATER => Leave_AMMONIUM + Leave_CPD-602 | cytosol | - | Leave_GN7V-53103 or Leave_GN7V-55057 | -
Leave_MNXR95898_c: Leave R RIBOFLAVINSYNREDUC-RXN c | Leave_CPD-602 + Leave_NADPH + Leave_PROTON => Leave_CPD-1086 + Leave_NADP | cytosol | - | Leave_GN7V-58097 or Leave_GN7V-55881 | -
Leave_MNXR96145_c: Leave R RIBOPHOSPHAT-RXN c | Leave_CPD-1086 + Leave_WATER => Leave_AMINO-RIBOSYLAMINO-1H-3H-PYR-DIONE + Leave_Pi | cytosol | - | - | -
Leave_MNXR151180_c: Leave R LUMAZINESYN-RXN c | Leave_AMINO-RIBOSYLAMINO-1H-3H-PYR-DIONE + Leave_DIHYDROXY-BUTANONE-P => Leave_DIMETHYL-D-RIBITYL-LUMAZINE + Leave_PROTON + Leave_Pi + 2 Leave_WATER | cytosol | - | Leave_GN7V-53471 | -
Leave_MNXR107089_c: Leave R RXN-1101 c | Leave_NADPH + Leave_P-COUMAROYL-COA + Leave_PROTON => Leave_CO-A + Leave_COUMARALDEHYDE + Leave_NADP | cytosol | - | - | -
Leave_MNXR111074_c: Leave R RXN-1102 c | Leave_COUMARALDEHYDE + Leave_NADPH + Leave_PROTON => Leave_COUMARYL-ALCOHOL + Leave_NADP | cytosol | - | - | -
Leave_MNXR116057_c: Leave R METHYLENETHFDEHYDROG-NADP-RXN c | Leave_METHYLENE-THF + Leave_NADP => Leave_5-10-METHENYL-THF + Leave_NADPH | cytosol | - | Leave_GN7V-54231 or Leave_GN7V-63140 or Leave_GN7V-48615 or Leave_GN7V-54620 or Leave_GN7V-60292 or Leave_GN7V-53465 or Leave_GN7V-47234 or Leave_GN7V-53150 | -
Leave_MNXR116053_c: Leave R METHENYLTHFCYCLOHYDRO-RXN c | Leave_5-10-METHENYL-THF + Leave_WATER => Leave_10-FORMYL-THF + Leave_PROTON | cytosol | - | Leave_GN7V-63140 or Leave_GN7V-60292 or Leave_GN7V-54620 or Leave_GN7V-54231 or Leave_GN7V-53465 or Leave_GN7V-53150 or Leave_GN7V-48615 or Leave_GN7V-47234 or Leave_GN7V-47234 or Leave_GN7V-48615 or Leave_GN7V-53150 or Leave_GN7V-53465 or Leave_GN7V-54231 or Leave_GN7V-54620 or Leave_GN7V-60292 or Leave_GN7V-63140 | -
Leave_MNXR116661_c: Leave R RXN-1103 c | Leave_COUMARATE + Leave_NADPH + Leave_OXYGEN-MOLECULE + Leave_PROTON => Leave_CPD-676 + Leave_NADP + Leave_WATER | cytosol | - | - | -
Leave_MNXR95191_c: Leave R AMINOBUTDEHYDROG-RXN c | Leave_4-AMINO-BUTYRALDEHYDE + Leave_NAD + Leave_WATER => Leave_4-AMINO-BUTYRATE + Leave_NADH + 2 Leave_PROTON | cytosol | - | Leave_GN7V-64493 or Leave_GN7V-50376 or Leave_GN7V-48797 | -
Leave_RXN-7979-NAD_c: Leave R RXN-7979-NAD c | Leave_CPD1F-131 + Leave_NADH + Leave_OXYGEN-MOLECULE + Leave_PROTON => Leave_CPD1F-133 + Leave_NAD + Leave_WATER | cytosol | - | Leave_GN7V-65084 or Leave_GN7V-65254 or Leave_GN7V-40637 or Leave_GN7V-42136 or Leave_GN7V-52084 or Leave_GN7V-52462 or Leave_GN7V-52835 or Leave_GN7V-55112 or Leave_GN7V-55376 or Leave_GN7V-55781 or Leave_GN7V-59812 or Leave_GN7V-62904 or Leave_GN7V-64166 | -
Leave_MNXR96128_c: Leave R APYRASE-RXN c | Leave_ATP + 2 Leave_WATER => Leave_AMP + 2 Leave_PROTON + 2 Leave_Pi | cytosol | - | Leave_GN7V-45860 or Leave_GN7V-61299 or Leave_GN7V-61016 or Leave_GN7V-63180 or Leave_GN7V-52817 or Leave_GN7V-43746 or Leave_GN7V-52917 | -
Leave_MNXR107366_c: Leave R RXN-1106 c | Leave_FERULOYL-COA + Leave_NADPH + Leave_PROTON => Leave_CO-A + Leave_CONIFERYL-ALDEHYDE + Leave_NADP | cytosol | - | Leave_GN7V-64188 | -
Leave_RXN-6382-NADP_c: Leave R RXN-6382-NADP c | Leave_CPD-6082 + Leave_NADP + Leave_WATER => Leave_B-ALANINE + Leave_NADPH + 2 Leave_PROTON | cytosol | - | - | -
Leave_MNXR108526_c: Leave R RXN-1125 c | Leave_NADPH + Leave_PROTON + Leave_SINAPALDEHYDE => Leave_NADP + Leave_SINAPYL-ALCOHOL | cytosol | - | - | -
Leave_MNXR107158_c: Leave R RXN-8772 c | Leave_L-ARABINOSE + Leave_NADPH + Leave_PROTON <=> Leave_L-ARABITOL + Leave_NADP | cytosol | - | - | -
Leave_MNXR146763_c: Leave R RXN-8773 c | Leave_NADP + Leave_XYLITOL <=> Leave_D-Xylopyranose + Leave_NADPH + Leave_PROTON | cytosol | - | - | -
Leave_MNXR149633_c: Leave R RXN-1142 c | Leave_CONIFERYL-ALDEHYDE + Leave_NADPH + Leave_OXYGEN-MOLECULE + Leave_PROTON => Leave_5-HYDROXY-CONIFERALDEHYDE + Leave_NADP + Leave_WATER | cytosol | - | Leave_GN7V-58822 or Leave_GN7V-50977 or Leave_GN7V-59826 or Leave_GN7V-62059 or Leave_GN7V-51657 or Leave_GN7V-62403 or Leave_GN7V-55351 or Leave_GN7V-53872 or Leave_GN7V-49962 or Leave_GN7V-50513 | -
Leave_MNXR153021_c: Leave R ASNSYNB-RXN c | Leave_ATP + Leave_GLN + Leave_L-ASPARTATE + Leave_WATER => Leave_AMP + Leave_ASN + Leave_GLT + Leave_PPI + Leave_PROTON | cytosol | - | Leave_GN7V-64627 or Leave_GN7V-65032 or Leave_GN7V-45656 or Leave_GN7V-47939 or Leave_GN7V-52289 or Leave_GN7V-53237 or Leave_GN7V-56809 or Leave_GN7V-60301 or Leave_GN7V-62859 | -
TSR_ASN | Leave_ASN + 0.25 Leave_ATP + 0.25 Root_ATP => 0.25 Leave_ADP + 0.25 Leave_PROTON + 0.25 Leave_Pi + 0.25 Root_ADP + Root_ASN + 0.25 Root_PROTON + 0.25 Root_Pi | cytosol | - | - | -
Leave_RXN-11654_c: Leave R RXN-11654 c | Leave_CONIFERYL-ALDEHYDE + Leave_NADPH + Leave_PROTON => Leave_CONIFERYL-ALCOHOL + Leave_NADP | cytosol | - | Leave_GN7V-46431 or Leave_GN7V-62970 or Leave_GN7V-55687 or Leave_GN7V-54735 or Leave_GN7V-54384 or Leave_GN7V-41932 | -
Leave_MNXR100389_c: Leave R RXN-9952 c | Leave_CPD-2961 + Leave_NADP => Leave_CARBON-DIOXIDE + Leave_NADPH + Leave_RIBULOSE-5P | cytosol | - | Leave_GN7V-49806 or Leave_GN7V-62523 or Leave_GN7V-52307 or Leave_GN7V-43181 or Leave_GN7V-41617 | -
Leave_MNXR97178_c: Leave R DIOHBUTANONEPSYN-RXN c | Leave_RIBULOSE-5P => Leave_DIHYDROXY-BUTANONE-P + Leave_FORMATE + Leave_PROTON | cytosol | - | Leave_GN7V-48339 or Leave_GN7V-48704 or Leave_GN7V-59525 or Leave_GN7V-44009 or Leave_GN7V-46614 or Leave_GN7V-64257 or Leave_GN7V-63317 | -
Leave_MNXR140310_c: Leave R RXN-13185 c | 2 Leave_ASCORBATE + Leave_CPD1F-133 + 2 Leave_PROTON => Leave_CPD1F-130 + 2 Leave_L-DEHYDRO-ASCORBATE + 2 Leave_WATER | cytosol | - | Leave_GN7V-65985 or Leave_GN7V-66458 or Leave_GN7V-49579 or Leave_GN7V-62943 | -
Leave_MNXR97203_c: Leave R DCTP-PYROPHOSPHATASE-RXN c | Leave_DCTP + Leave_WATER => Leave_DCMP + Leave_PPI + Leave_PROTON | cytosol | - | Leave_GN7V-66866 or Leave_GN7V-48490 or Leave_GN7V-50999 or Leave_GN7V-53381 or Leave_GN7V-57829 or Leave_GN7V-58275 or Leave_GN7V-60236 or Leave_GN7V-61116 | -
Leave_RXN-13193-NADP_c: Leave R RXN-13193-NADP c | Leave_CPD1F-130 + 2 Leave_NADPH + 2 Leave_OXYGEN-MOLECULE + 2 Leave_PROTON => Leave_CPD1F-133 + 2 Leave_NADP + 2 Leave_WATER | cytosol | - | Leave_GN7V-65084 or Leave_GN7V-65254 or Leave_GN7V-64166 or Leave_GN7V-55112 or Leave_GN7V-52835 or Leave_GN7V-40637 or Leave_GN7V-42136 or Leave_GN7V-52084 or Leave_GN7V-52462 or Leave_GN7V-55376 or Leave_GN7V-55781 or Leave_GN7V-59812 or Leave_GN7V-62904 | -
Leave_MNXR97822_c: Leave R DUTP-PYROP-RXN c | Leave_DUTP + Leave_WATER => Leave_DUMP + Leave_PPI + Leave_PROTON | cytosol | - | Leave_GN7V-45724 or Leave_GN7V-64092 | -
Leave_MNXR114398_c: Leave R RXN-15123 c | Leave_CPD-16013 + Leave_PROTON + Leave_WATER => Leave_2-OXOBUTANOATE + Leave_AMMONIUM | cytosol | - | - | -
Leave_MNXR114399_c: Leave R RXN-15127 c | Leave_CPD-16015 + Leave_PROTON + Leave_WATER => Leave_AMMONIUM + Leave_PYRUVATE | cytosol | - | Leave_GN7V-64685 or Leave_GN7V-65708 or Leave_GN7V-65952 or Leave_GN7V-66224 | -
Leave_MNXR149637_c: Leave R RXN-2581 c | Leave_CPD-412 + Leave_NADPH + Leave_OXYGEN-MOLECULE + Leave_PROTON => Leave_CAFFEOYLSHIKIMATE + Leave_NADP + Leave_WATER | cytosol | - | - | -
Leave_MNXR153098_c: Leave R F16BDEPHOS-RXN c | Leave_FRUCTOSE-16-DIPHOSPHATE + Leave_WATER => Leave_FRUCTOSE-6P + Leave_Pi | cytosol | - | Leave_GN7V-43841 or Leave_GN7V-49780 or Leave_GN7V-49814 or Leave_GN7V-52888 or Leave_GN7V-54730 or Leave_GN7V-62771 or Leave_GN7V-62893 or Leave_GN7V-63361 or Leave_GN7V-63932 | -
Leave_MNXR145952_c: Leave R 6PFRUCTPHOS-RXN c | Leave_ATP + Leave_FRUCTOSE-6P => Leave_ADP + Leave_FRUCTOSE-16-DIPHOSPHATE + Leave_PROTON | cytosol | - | Leave_GN7V-65207 or Leave_GN7V-65792 or Leave_GN7V-66059 or Leave_GN7V-66538 or Leave_GN7V-66593 or Leave_GN7V-66703 or Leave_GN7V-42242 or Leave_GN7V-44356 or Leave_GN7V-45920 or Leave_GN7V-46025 or Leave_GN7V-46497 or Leave_GN7V-46717 or Leave_GN7V-47824 or Leave_GN7V-48632 or Leave_GN7V-50393 or Leave_GN7V-52061 or Leave_GN7V-52451 or Leave_GN7V-52576 or Leave_GN7V-52637 or Leave_GN7V-55844 or Leave_GN7V-56956 or Leave_GN7V-58595 or Leave_GN7V-62507 | -
Leave_MNXR139712_c: Leave R RXN-3521 c | 2 Leave_ASCORBATE + Leave_HYDROGEN-PEROXIDE + 2 Leave_PROTON => 2 Leave_CPD-318 + 2 Leave_WATER | cytosol | - | Leave_GN7V-64993 or Leave_GN7V-66229 or Leave_GN7V-66646 or Leave_GN7V-66899 or Leave_GN7V-67004 or Leave_GN7V-41364 or Leave_GN7V-41889 or Leave_GN7V-44035 or Leave_GN7V-46867 or Leave_GN7V-51371 or Leave_GN7V-51428 or Leave_GN7V-51969 or Leave_GN7V-53242 or Leave_GN7V-56637 or Leave_GN7V-57833 or Leave_GN7V-59729 or Leave_GN7V-61834 or Leave_GN7V-63811 | -
Leave_RXN-3522_c: Leave R RXN-3522 c | 2 Leave_CPD-318 + Leave_NADPH => 2 Leave_ASCORBATE + Leave_NADP + Leave_PROTON | cytosol | - | Leave_GN7V-44811 or Leave_GN7V-50498 | -
Leave_MNXR140566_c: Leave R RXN-15598 c | Leave_ASCORBATE + Leave_IRON(III) => Leave_CPD-318 + Leave_IRON(II) | cytosol | - | Leave_GN7V-64707 or Leave_GN7V-64928 or Leave_GN7V-65229 or Leave_GN7V-65497 or Leave_GN7V-65854 or Leave_GN7V-65857 or Leave_GN7V-66020 or Leave_GN7V-66801 or Leave_GN7V-67016 or Leave_GN7V-67167 or Leave_GN7V-67188 | -
Leave_MNXR117620_c: Leave R RXN-12541 c | 2 Leave_IRON(II) + 2 Leave_OXYGEN-MOLECULE => 2 Leave_IRON(III) + 2 Leave_SUPER-OXIDE | cytosol | - | - | -
Leave_MNXR104498_c: Leave R SUPEROX-DISMUT-RXN c | 2 Leave_PROTON + 2 Leave_SUPER-OXIDE => Leave_HYDROGEN-PEROXIDE + Leave_OXYGEN-MOLECULE | cytosol | - | Leave_GN7V-44609 or Leave_GN7V-45494 or Leave_GN7V-46596 or Leave_GN7V-47450 or Leave_GN7V-48220 or Leave_GN7V-53680 or Leave_GN7V-56310 or Leave_GN7V-56419 or Leave_GN7V-58175 or Leave_GN7V-59212 or Leave_GN7V-60028 or Leave_GN7V-60793 or Leave_GN7V-63353 | -
Leave_MNXR115876_c: Leave R FESGSHTHIO-RXN c | Leave_CPD-11281 + Leave_OXYGEN-MOLECULE + Leave_WATER => Leave_GLUTATHIONE + 2 Leave_PROTON + Leave_SO3 | cytosol | - | Leave_GN7V-55258 or Leave_GN7V-50524 | -
Leave_MNXR140743_c: Leave R RXN-3541 c | 4 Leave_ASCORBATE + Leave_OXYGEN-MOLECULE + 4 Leave_PROTON => 4 Leave_CPD-318 + 2 Leave_WATER | cytosol | - | Leave_GN7V-57447 or Leave_GN7V-64865 or Leave_GN7V-65132 or Leave_GN7V-65763 or Leave_GN7V-67081 or Leave_GN7V-41165 or Leave_GN7V-43327 or Leave_GN7V-44413 or Leave_GN7V-44943 or Leave_GN7V-46078 or Leave_GN7V-46284 or Leave_GN7V-46719 or Leave_GN7V-46888 or Leave_GN7V-47961 or Leave_GN7V-48323 or Leave_GN7V-50015 or Leave_GN7V-50126 or Leave_GN7V-50339 or Leave_GN7V-50827 or Leave_GN7V-51494 or Leave_GN7V-54886 or Leave_GN7V-56941 or Leave_GN7V-57451 or Leave_GN7V-58255 or Leave_GN7V-58366 or Leave_GN7V-58802 or Leave_GN7V-59112 or Leave_GN7V-59662 or Leave_GN7V-60330 or Leave_GN7V-61726 or Leave_GN7V-62304 | -
Leave_MNXR99705_c: Leave R FUMHYDR-RXN c | Leave_FUM + Leave_WATER => Leave_MAL | cytosol | - | Leave_GN7V-66579 or Leave_GN7V-57502 or Leave_GN7V-60779 or Leave_GN7V-63142 | -
Leave_GLUCOSE-6-PHOSPHATASE-RXN_c: Leave R GLUCOSE-6-PHOSPHATASE-RXN c | Leave_GLC-6-P + Leave_WATER => Leave_GLC + Leave_Pi | cytosol | - | Leave_GN7V-42958 | -
Leave_MNXR107082_c: Leave R ALDOSE-1-EPIMERASE-RXN c | Leave_ALPHA-GLUCOSE <=> Leave_GLC | cytosol | - | Leave_GN7V-45980 or Leave_GN7V-45849 or Leave_GN7V-51746 or Leave_GN7V-45616 or Leave_GN7V-61396 or Leave_GN7V-50779 or Leave_GN7V-56849 or Leave_GN7V-44663 or Leave_GN7V-47563 or Leave_GN7V-51415 or Leave_GN7V-42235 | -
Leave_MNXR146757_c: Leave R GLUCISOM-RXN c | Leave_GLC <=> Leave_FRU | cytosol | - | - | -
Leave_MNXR144168_c: Leave R SUCROSE-SYNTHASE-RXN c | Leave_FRU + Leave_UDP-GLUCOSE <=> Leave_PROTON + Leave_SUCROSE + Leave_UDP | cytosol | - | Leave_GN7V-40536 or Leave_GN7V-45788 or Leave_GN7V-52256 or Leave_GN7V-53194 or Leave_GN7V-56389 or Leave_GN7V-58245 or Leave_GN7V-60190 or Leave_GN7V-60612 or Leave_GN7V-60904 | -
Leave_MNXR152909_c: Leave R 2.4.1.82-RXN c | Leave_CPD-458 + Leave_SUCROSE => Leave_CPD-1099 + Leave_MYO-INOSITOL | cytosol | - | Leave_GN7V-44713 or Leave_GN7V-56735 or Leave_GN7V-58657 or Leave_GN7V-54089 or Leave_GN7V-56545 or Leave_GN7V-55550 or Leave_GN7V-48268 or Leave_GN7V-53410 or Leave_GN7V-48532 or Leave_GN7V-53469 or Leave_GN7V-52423 or Leave_GN7V-60720 or Leave_GN7V-58740 | -
Leave_MNXR145276_c: Leave R 2.4.1.123-RXN c | Leave_CPD-14553 + Leave_MYO-INOSITOL => Leave_CPD-458 + Leave_PROTON + Leave_UDP | cytosol | - | Leave_GN7V-41491 or Leave_GN7V-54639 or Leave_GN7V-56099 or Leave_GN7V-57058 or Leave_GN7V-58483 or Leave_GN7V-62267 or Leave_G-9692 | -
Leave_MNXR101935_c: Leave R UDPKIN-RXN c | Leave_ATP + Leave_UDP => Leave_ADP + Leave_UTP | cytosol | - | Leave_GN7V-52215 or Leave_GN7V-45814 or Leave_GN7V-63860 or Leave_GN7V-56959 | -
Leave_MNXR151320_c: Leave R RXN-7401 c | Leave_CPD-1825 + Leave_PROTON + Leave_UTP => Leave_CPD-12513 + Leave_PPI | cytosol | - | Leave_GN7V-61156 or Leave_GN7V-58655 | -
Leave_MNXR151394_c: Leave R UDP-ARABINOSE-4-EPIMERASE-RXN c | Leave_CPD-12513 <=> Leave_UDP-D-XYLOSE | cytosol | - | Leave_GN7V-51861 or Leave_GN7V-44486 or Leave_GN7V-48770 or Leave_GN7V-63619 or Leave_GN7V-53848 or Leave_GN7V-48594 or Leave_GN7V-64964 | -
Leave_RXN-9104_c: Leave R RXN-9104 c | Leave_UDP-D-XYLOSE => Leave_PROTON + Leave_UDP + Leave_XYLAN | cytosol | - | Leave_GN7V-45341 or Leave_GN7V-44736 or Leave_GN7V-60189 or Leave_GN7V-44189 or Leave_GN7V-56954 or Leave_GN7V-61783 or Leave_GN7V-51438 or Leave_GN7V-59602 or Leave_GN7V-50637 or Leave_GN7V-53323 or Leave_GN7V-52832 or Leave_GN7V-45176 or Leave_GN7V-44174 or Leave_GN7V-64639 or Leave_GN7V-64750 or Leave_GN7V-64851 or Leave_GN7V-65515 or Leave_GN7V-65524 or Leave_GN7V-66314 or Leave_GN7V-66429 or Leave_GN7V-66550 or Leave_GN7V-66721 or Leave_GN7V-66723 or Leave_GN7V-67063 or Leave_GN7V-47195 | -
Leave_MNXR146334_c: Leave R UDPREDUCT-RXN c | Leave_Red-Thioredoxin + Leave_UDP => Leave_DUDP + Leave_Ox-Thioredoxin + Leave_WATER | cytosol | - | - | -
Leave_MNXR146528_c: Leave R THIOREDOXIN-REDUCT-NADPH-RXN c | Leave_NADPH + Leave_Ox-Thioredoxin + Leave_PROTON => Leave_NADP + Leave_Red-Thioredoxin | cytosol | - | Leave_GN7V-64635 or Leave_GN7V-64636 or Leave_GN7V-64666 or Leave_GN7V-64676 or Leave_GN7V-64686 or Leave_GN7V-64719 or Leave_GN7V-64796 or Leave_GN7V-64841 or Leave_GN7V-64945 or Leave_GN7V-64950 or Leave_GN7V-64988 or Leave_GN7V-65030 or Leave_GN7V-65094 or Leave_GN7V-65101 or Leave_GN7V-65148 or Leave_GN7V-65172 or Leave_GN7V-65214 or Leave_GN7V-65273 or Leave_GN7V-65547 or Leave_GN7V-65633 or Leave_GN7V-65636 or Leave_GN7V-65643 or Leave_GN7V-65802 or Leave_GN7V-65932 or Leave_GN7V-66185 or Leave_GN7V-66237 or Leave_GN7V-66247 or Leave_GN7V-66304 or Leave_GN7V-66342 or Leave_GN7V-66343 or Leave_GN7V-66425 or Leave_GN7V-66467 or Leave_GN7V-66568 or Leave_GN7V-66581 or Leave_GN7V-66756 or Leave_GN7V-66969 or Leave_GN7V-66972 or Leave_GN7V-66975 or Leave_GN7V-66977 or Leave_GN7V-66980 or Leave_GN7V-67137 or Leave_GN7V-67183 or Leave_GN7V-67243 or Leave_GN7V-67259 or Leave_GN7V-67285 or Leave_GN7V-49442 or Leave_GN7V-55616 or Leave_GN7V-58351 or Leave_GN7V-63644 or Leave_GN7V-64289 | -
Leave_MNXR146328_c: Leave R CDPREDUCT-RXN c | Leave_CDP + Leave_Red-Thioredoxin => Leave_DCDP + Leave_Ox-Thioredoxin + Leave_WATER | cytosol | - | - | -
Leave_MNXR100030_c: Leave R GLUTAMIN-RXN c | Leave_GLN + Leave_WATER => Leave_AMMONIUM + Leave_GLT | cytosol | - | Leave_GN7V-62829 or Leave_GN7V-62090 or Leave_GN7V-61857 or Leave_GN7V-43205 or Leave_GN7V-64537 or Leave_GN7V-64627 or Leave_GN7V-65032 or Leave_GN7V-65751 or Leave_GN7V-65991 or Leave_GN7V-41274 or Leave_GN7V-42050 or Leave_GN7V-43803 or Leave_GN7V-44377 or Leave_GN7V-45656 or Leave_GN7V-46118 or Leave_GN7V-47631 or Leave_GN7V-47785 or Leave_GN7V-47939 or Leave_GN7V-48118 or Leave_GN7V-49924 or Leave_GN7V-52289 or Leave_GN7V-53237 or Leave_GN7V-56809 or Leave_GN7V-60301 or Leave_GN7V-62859 | -
Leave_MNXR96079_c: Leave R ASPAMINOTRANS-RXN c | Leave_2-KETOGLUTARATE + Leave_L-ASPARTATE <=> Leave_GLT + Leave OXALACETIC ACID | cytosol | - | Leave_GN7V-55492 or Leave_GN7V-63780 or Leave_GN7V-48344 or Leave_GN7V-50509 or Leave_GN7V-62172 or Leave_GN7V-48800 or Leave_GN7V-43846 or Leave_GN7V-49869 or Leave_GN7V-49377 or Leave_GN7V-47897 or Leave_GN7V-47759 or Leave_GN7V-47635 or Leave_GN7V-61625 or Leave_GN7V-50050 or Leave_GN7V-42854 or Leave_GN7V-64674 | -
Leave_MNXR96230_c: Leave R BRANCHED-CHAINAMINOTRANSFERVAL-RXN c | Leave_2-KETOGLUTARATE + Leave_VAL <=> Leave_2-KETO-ISOVALERATE + Leave_GLT | cytosol | - | Leave_GN7V-55135 or Leave_GN7V-61045 | -
TSR_GLT | 0.25 Leave_ATP + Leave_GLT + 0.25 Root_ATP => 0.25 Leave_ADP + 0.25 Leave_PROTON + 0.25 Leave_Pi + 0.25 Root_ADP + Root_GLT + 0.25 Root_PROTON + 0.25 Root_Pi | cytosol | - | - | -
Leave_RXN-5461_c: Leave R RXN-5461 c | Leave_DTDP-DEOH-DEOXY-GLUCOSE + Leave_NADPH + Leave_PROTON => Leave_DTDP-RHAMNOSE + Leave_NADP | cytosol | - | Leave_GN7V-50085 or Leave_GN7V-49040 or Leave_GN7V-63844 | -
Leave_DTDPRHAMSYNTHMULTI-RXN_c: Leave R DTDPRHAMSYNTHMULTI-RXN c | Leave_DTDP-RHAMNOSE + Leave_NAD => Leave_DTDP-DEOH-DEOXY-GLUCOSE + Leave_NADH + Leave_PROTON | cytosol | - | Leave_GN7V-50085 or Leave_GN7V-49040 or Leave_GN7V-63844 | -
Leave_MNXR151311_c: Leave R RXN-5481 c | Leave_CPD-663 + Leave_NADPH + Leave_PROTON => Leave_NADP + Leave_UDP-L-RHAMNOSE | cytosol | - | Leave_GN7V-50085 or Leave_GN7V-49040 or Leave_GN7V-63844 | -
Leave_RXN-7978-NADP_c: Leave R RXN-7978-NADP c | Leave_CPD1F-130 + Leave_NADPH + Leave_OXYGEN-MOLECULE + Leave_PROTON => Leave_CPD1F-131 + Leave_NADP + Leave_WATER | cytosol | - | Leave_GN7V-65084 or Leave_GN7V-65254 or Leave_GN7V-40637 or Leave_GN7V-42136 or Leave_GN7V-52084 or Leave_GN7V-52462 or Leave_GN7V-52835 or Leave_GN7V-55112 or Leave_GN7V-55376 or Leave_GN7V-55781 or Leave_GN7V-59812 or Leave_GN7V-62904 or Leave_GN7V-64166 | -
Leave_MNXR100454_c: Leave R GTP-CYCLOHYDRO-II-RXN c | Leave_GTP + 3 Leave_WATER => Leave_DIAMINO-OH-PHOSPHORIBOSYLAMINO-PYR + Leave_FORMATE + Leave_PPI + 2 Leave_PROTON | cytosol | - | Leave_GN7V-44103 or Leave_GN7V-44009 or Leave_GN7V-46614 or Leave_GN7V-48339 or Leave_GN7V-48704 or Leave_GN7V-59525 or Leave_GN7V-63317 or Leave_GN7V-64257 | -
Leave_RXN-7979-NADP_c: Leave R RXN-7979-NADP c | Leave_CPD1F-131 + Leave_NADPH + Leave_OXYGEN-MOLECULE + Leave_PROTON => Leave_CPD1F-133 + Leave_NADP + Leave_WATER | cytosol | - | Leave_GN7V-65084 or Leave_GN7V-65254 or Leave_GN7V-40637 or Leave_GN7V-42136 or Leave_GN7V-52084 or Leave_GN7V-52462 or Leave_GN7V-52835 or Leave_GN7V-55112 or Leave_GN7V-55376 or Leave_GN7V-55781 or Leave_GN7V-59812 or Leave_GN7V-62904 or Leave_GN7V-64166 | -
Leave_MNXR145222_c: Leave R HYDROXYMETHYLGLUTARYL-COA-SYNTHASE-RXN c | Leave_ACETOACETYL-COA + Leave_ACETYL-COA + Leave_WATER => Leave_3-HYDROXY-3-METHYL-GLUTARYL-COA + Leave_CO-A + Leave_PROTON | cytosol | - | Leave_GN7V-65369 or Leave_GN7V-40939 or Leave_GN7V-46547 or Leave_GN7V-52676 or Leave_GN7V-54948 or Leave_GN7V-55225 or Leave_GN7V-55817 | -
Leave_MNXR145224_c: Leave R HYDROXYMETHYLGLUTARYL-COA-LYASE-RXN c | Leave_3-HYDROXY-3-METHYL-GLUTARYL-COA => Leave_3-KETOBUTYRATE + Leave_ACETYL-COA | cytosol | - | Leave_GN7V-45265 or Leave_GN7V-53645 or Leave_GN7V-56523 or Leave_GN7V-61095 or Leave_GN7V-62477 | -
Leave_MNXR104275_c: Leave R SERINE-O-ACETTRAN-RXN c | Leave_ACETYL-COA + Leave_SER => Leave_ACETYLSERINE + Leave_CO-A | cytosol | - | Leave_GN7V-44308 or Leave_GN7V-44907 or Leave_GN7V-51161 or Leave_GN7V-52357 or Leave_GN7V-53129 or Leave_GN7V-54891 or Leave_GN7V-55149 or Leave_GN7V-57443 or Leave_GN7V-62125 or Leave_GN7V-63283 or Leave_GN7V-63617 or Leave_GN7V-63880 | -
Leave_MNXR97007_c: Leave R ACSERLY-RXN c | Leave_ACETYLSERINE + Leave_HS => Leave_ACET + Leave_CYS + Leave_PROTON | cytosol | - | Leave_GN7V-50667 or Leave_GN7V-42479 or Leave_GN7V-51730 or Leave_GN7V-63511 or Leave_GN7V-57535 or Leave_GN7V-44668 or Leave_GN7V-56155 or Leave_GN7V-49692 or Leave_GN7V-42488 or Leave_GN7V-63010 or Leave_GN7V-52588 or Leave_GN7V-63498 or Leave_GN7V-47216 or Leave_GN7V-42587 or Leave_GN7V-47574 or Leave_GN7V-54571 or Leave_GN7V-56201 or Leave_GN7V-48837 or Leave_GN7V-58988 | -
Leave_MNXR99561_c: Leave R RXN0-1483 c | 4 Leave_IRON(II) + Leave_OXYGEN-MOLECULE + 4 Leave_PROTON => 4 Leave_IRON(III) + 2 Leave_WATER | cytosol | - | Leave_GN7V-41591 or Leave_GN7V-43350 or Leave_GN7V-43379 or Leave_GN7V-45771 or Leave_GN7V-49568 or Leave_GN7V-51568 or Leave_GN7V-53833 or Leave_GN7V-54857 or Leave_GN7V-55031 or Leave_GN7V-55789 or Leave_GN7V-56301 or Leave_GN7V-59599 or Leave_GN7V-63976 or Leave_GN7V-64348 | -
Leave_MNXR107343_c: Leave R MANNITOL-1-PHOSPHATASE-RXN c | Leave_MANNITOL-1P + Leave_WATER => Leave_MANNITOL + Leave_Pi | cytosol | - | - | -
Leave_MNXR145514_c: Leave R MANNPGUANYLTRANGDP-RXN c | Leave_GDP-MANNOSE + Leave_Pi => Leave_GDP + Leave_MANNOSE-1P + Leave_PROTON | cytosol | - | Leave_GN7V-64368 or Leave_GN7V-42813 or Leave_GN7V-51872 or Leave_GN7V-60188 or Leave_GN7V-53871 or Leave_GN7V-53190 | -
Leave_MNXR100336_c: Leave R RXN0-300 c | Leave_NADPH + Leave_OH-PYR + Leave_PROTON => Leave_GLYCERATE + Leave_NADP | cytosol | - | Leave_GN7V-45870 | -
Leave_MNXR95455_c: Leave R SAMDECARB-RXN c | Leave_PROTON + Leave_S-ADENOSYLMETHIONINE => Leave_CARBON-DIOXIDE + Leave_S-ADENOSYLMETHIONINAMINE | cytosol | - | Leave_GN7V-40680 or Leave_GN7V-43102 or Leave_GN7V-54396 or Leave_GN7V-55877 or Leave_GN7V-56029 or Leave_GN7V-57214 or Leave_GN7V-57909 or Leave_GN7V-61051 or Leave_GN7V-63098 | -
Leave_MNXR95860_c: Leave R SPERMIDINESYN-RXN c | Leave_PUTRESCINE + Leave_S-ADENOSYLMETHIONINAMINE => Leave_5-METHYLTHIOADENOSINE + Leave_PROTON + Leave_SPERMIDINE | cytosol | - | Leave_GN7V-65308 or Leave_GN7V-65683 or Leave_GN7V-41413 or Leave_GN7V-42307 or Leave_GN7V-42559 or Leave_GN7V-44195 or Leave_GN7V-48090 or Leave_GN7V-48134 or Leave_GN7V-49302 or Leave_GN7V-51363 or Leave_GN7V-52730 or Leave_GN7V-53492 or Leave_GN7V-56283 or Leave_GN7V-57492 or Leave_GN7V-58551 or Leave_GN7V-62656 | -
Leave_MNXR112523_c: Leave R RXN-12089 c | Leave_OXYGEN-MOLECULE + Leave_SPERMIDINE + Leave_WATER => Leave_CPD-6082 + Leave_HYDROGEN-PEROXIDE + Leave_PUTRESCINE | cytosol | - | Leave_GN7V-57491 or Leave_GN7V-57836 or Leave_GN7V-59157 or Leave_GN7V-56338 or Leave_GN7V-44932 or Leave_GN7V-43756 or Leave_GN7V-49764 or Leave_GN7V-60976 or Leave_GN7V-60836 or Leave_GN7V-47911 or Leave_GN7V-53484 or Leave_GN7V-41254 or Leave_GN7V-53025 or Leave_GN7V-40510 or Leave_GN7V-58466 or Leave_GN7V-46016 or Leave_GN7V-62231 or Leave_GN7V-59659 or Leave_GN7V-48571 or Leave_GN7V-60367 or Leave_GN7V-59372 or Leave_GN7V-64417 | -